Inositol phosphate metabolism in Escherichia coli P0302308 4
Subsystem of AGORA2 Escherichia coli P0302308 4, a genome-scale metabolic model of Escherichia coli P0302308 4, version 2.01. It holds 3 reactions and 1 gene.

1. Myo-Inositol 1-Phosphatase, EC 3.1.3.25
   H2O + 1D-myo-inositol 1-phosphate(2-) -> myo-inositol + phosphate  (cytosol)
   Genes: ECP03023084_RS09200
   Rhea 27673; KEGG R01185; MetaNetX MNXR101570

2. Myo-Inositol 3-Phosphatase, EC 3.1.3.25
   H2O + 1D-myo-inositol 3-phosphate(2-) -> myo-inositol + phosphate  (cytosol)
   Genes: ECP03023084_RS09200
   Rhea 30742; KEGG R01187; MetaNetX MNXR101574

3. Myo-Inositol 4-Phosphatase, EC 3.1.3.25
   H2O + 1D-myo-inositol 4-phosphate(2-) -> myo-inositol + phosphate  (cytosol)
   Genes: ECP03023084_RS09200
   Rhea 30738; KEGG R01186; MetaNetX MNXR101579